MALME_3M (SysBioChalmers/EnzymeConstrained_humanModels): Folate metabolism
Organism: Homo sapiens
59 reactions and 17 genes.

reaction | equation | compartment | EC | gene rule | PMID
HMR_3925 | dihydrobiopterin + H+ + NADH ⇌ NAD+ + tetrahydrobiopterin | cytosol | 1.5.1.34 | QDPR | 7317032
HMR_4654 | folate + NADH ⇌ dihydrofolate + NAD+ | cytosol | 1.5.1.3 | DHFR2 or DHFR | 15153070, 1631094, 6882460
HMR_4332 | dihydrofolate + H+ + NADH ⇌ NAD+ + THF | cytosol | 1.5.1.3 | DHFR2 or DHFR | 15153070, 1631094, 6882460
HMR_4333 | dihydrofolate + H+ + NADPH ⇌ NADP+ + THF | cytosol | 1.5.1.3 | DHFR2 or DHFR | 15153070, 16171773, 1631094, 6882460, 962851
HMR_4338 | ATP + formate + THF → 10-formyl-THF + ADP + Pi | cytosol | 3.5.4.9, 6.3.4.3 | MTHFD1 | 12024029, 16171773, 3053686
HMR_4336 | 10-formyl-THF + H2O + NADP+ → CO2 + H+ + NADPH + THF | cytosol | 1.5.1.6 | ALDH1L2 or ALDH1L1 | 10204077, 12065246, 2733692, 3196754
HMR_8108 | 4 ATP + 4 glutamate + THF → 4 ADP + 4 H+ + pentaglutamyl-folate(THF) + 4 Pi | cytosol | 6.3.2.17 | FPGS | -
HMR_8109 | ATP + glutamate + pentaglutamyl-folate(THF) → ADP + H+ + hexaglutamyl-folate(THF) + Pi | cytosol | 6.3.2.17 | FPGS | -
HMR_8110 | ATP + glutamate + hexaglutamyl-folate(THF) → ADP + H+ + heptaglutamyl-folate(THF) + Pi | cytosol | 6.3.2.17 | FPGS | -
HMR_4503 | 10-formyl-THF + H+ ⇌ 5,10-methenyl-THF + H2O | cytosol | 3.5.4.9 | MTHFD1 | 12937168, 16171773, 3053686
HMR_4442 | 5,10-methenyl-THF + NADPH ⇌ 5,10-methylene-THF + NADP+ | cytosol | 1.5.1.5 | MTHFD1 | 12937168, 14597174, 15033905, 16171773, 23838, 3053686, 8218174
HMR_4446 | 5,10-methylene-THF + 2 H+ + NADPH → 5-methyl-THF + NADP+ | cytosol | 1.5.1.20 | MTHFR | 7920641
HMR_4448 | 5,10-methylene-THF + 2 H+ + NADH → 5-methyl-THF + NAD+ | cytosol | 1.5.1.20 | MTHFR | 1119805, 2383427
HMR_8144 | 5,10-methenyl-THF + NADH ⇌ 5,10-methylene-THF + NAD+ | cytosol | 1.5.1.5 | MTHFD1 | -
HMR_7908 | 10-formyl-THF + 4 ATP + 4 glutamate → 10-formyl-THF-glu(5) + 4 ADP + 4 H+ + 4 Pi | cytosol | 6.3.2.17 | FPGS | -
HMR_7910 | 10-formyl-THF-glu(5) + ATP + glutamate → 10-formyl-THF-glu(6) + ADP + H+ + Pi | cytosol | 6.3.2.17 | FPGS | -
HMR_7912 | 10-formyl-THF-glu(6) + ATP + glutamate → 10-formyl-THF-glu(7) + ADP + H+ + Pi | cytosol | 6.3.2.17 | FPGS | -
HMR_4655 | folate + NADPH ⇌ dihydrofolate + NADP+ | cytosol | 1.5.1.3 | DHFR2 or DHFR | 15153070, 16171773, 1631094, 4396284, 6882460, 962851
HMR_8105 | 4 ATP + dihydrofolate + 4 glutamate → 4 ADP + 4 H+ + pentaglutamyl-folate(DHF) + 4 Pi | cytosol | 6.3.2.17 | FPGS | -
HMR_8106 | ATP + glutamate + pentaglutamyl-folate(DHF) → ADP + H+ + hexaglutamyl-folate(DHF) + Pi | cytosol | 6.3.2.17 | FPGS | -
HMR_8107 | ATP + glutamate + hexaglutamyl-folate(DHF) → ADP + H+ + heptaglutamyl-folate(DHF) + Pi | cytosol | 6.3.2.17 | FPGS | -
HMR_4656 | folate + NADPH → dihydrofolate + NADP+ | mitochondria | 1.5.1.3 | DHFR2 or DHFR | 15153070, 16171773, 1631094, 4396284, 6882460, 962851
HMR_4335 | dihydrofolate + H+ + NADPH ⇌ NADP+ + THF | mitochondria | 1.5.1.3 | DHFR2 or DHFR | 15153070, 16171773, 1631094, 6882460, 962851
HMR_3923 | glycine + NAD+ + THF → 5,10-methylene-THF + CO2 + H+ + NADH + NH3 | mitochondria | 1.8.1.4, 2.1.2.10 | DLD and GCSH and AMT and GLDC | 7916605
HMR_4440 | 5,10-methenyl-THF + NADH ⇌ 5,10-methylene-THF + NAD+ | mitochondria | 1.5.1.15 | MTHFD2 or MTHFD2L | 12024029, 1392622, 16171773, 3258307, 8218174
HMR_4444 | 5,10-methenyl-THF + NADPH ⇌ 5,10-methylene-THF + NADP+ | mitochondria | 1.5.1.5 | MTHFD2 or MTHFD1 or MTHFD1L | 12937168, 14597174, 15033905, 16171773, 23838, 3053686, 8218174
HMR_4340 | ATP + formate + THF → 10-formyl-THF + ADP + Pi | mitochondria | 3.5.4.9, 6.3.4.3 | MTHFD2 or MTHFD1L or MTHFD2L | 12024029, 16171773, 3053686
HMR_4505 | 10-formyl-THF + H+ ⇌ 5,10-methenyl-THF + H2O | mitochondria | 3.5.4.9 | MTHFD2 or MTHFD1L or MTHFD2L | 12937168, 16171773, 3053686
HMR_4665 | 5,10-methenyl-THF + H2O → 5-formyl-THF + H+ | mitochondria | 2.1.2.10 | DLD and GCSH and AMT and GLDC | 7916605
HMR_4666 | 5-formyl-THF + ATP → 5,10-methenyl-THF + ADP + Pi | mitochondria | 6.3.3.2 | MTHFS | 12207015, 12764149, 8522195
HMR_7909 | 10-formyl-THF + 4 ATP + 4 glutamate → 10-formyl-THF-glu(5) + 4 ADP + 4 H+ + 4 Pi | mitochondria | 6.3.2.17 | FPGS | -
HMR_7911 | 10-formyl-THF-glu(5) + ATP + glutamate → 10-formyl-THF-glu(6) + ADP + H+ + Pi | mitochondria | 6.3.2.17 | FPGS | -
HMR_7913 | 10-formyl-THF-glu(6) + ATP + glutamate → 10-formyl-THF-glu(7) + ADP + H+ + Pi | mitochondria | 6.3.2.17 | FPGS | -
HMR_8115 | 4 ATP + 4 glutamate + THF → 4 ADP + 4 H+ + pentaglutamyl-folate(THF) + 4 Pi | mitochondria | 6.3.2.17 | FPGS | -
HMR_8116 | ATP + glutamate + pentaglutamyl-folate(THF) → ADP + H+ + hexaglutamyl-folate(THF) + Pi | mitochondria | 6.3.2.17 | FPGS | -
HMR_8117 | ATP + glutamate + hexaglutamyl-folate(THF) → ADP + H+ + heptaglutamyl-folate(THF) + Pi | mitochondria | 6.3.2.17 | FPGS | -
HMR_8112 | 4 ATP + dihydrofolate + 4 glutamate → 4 ADP + 4 H+ + pentaglutamyl-folate(DHF) + 4 Pi | mitochondria | 6.3.2.17 | FPGS | -
HMR_8113 | ATP + glutamate + pentaglutamyl-folate(DHF) → ADP + H+ + hexaglutamyl-folate(DHF) + Pi | mitochondria | 6.3.2.17 | FPGS | -
HMR_8114 | ATP + glutamate + hexaglutamyl-folate(DHF) → ADP + H+ + heptaglutamyl-folate(DHF) + Pi | mitochondria | 6.3.2.17 | FPGS | -
HMR_7922 | 10-formyl-THF-glu(7) + H2O → 10-formyl-THF-glu(6) + glutamate | extracellular | 3.4.19.9 | GGH | -
HMR_7921 | 10-formyl-THF-glu(6) + H2O → 10-formyl-THF-glu(5) + glutamate | extracellular | 3.4.19.9 | GGH | -
HMR_7920 | 10-formyl-THF-glu(5) + 4 H2O → 10-formyl-THF + 4 glutamate | extracellular | 3.4.19.9 | GGH | -
HMR_7925 | 10-formyl-THF-glu(7) + H2O → 10-formyl-THF-glu(6) + glutamate | lysosome | 3.4.19.9 | GGH | -
HMR_7919 | 10-formyl-THF-glu(6) + H2O → 10-formyl-THF-glu(5) + glutamate | lysosome | 3.4.19.9 | GGH | -
HMR_7916 | 10-formyl-THF-glu(5) + 4 H2O → 10-formyl-THF + 4 glutamate | lysosome | 3.4.19.9 | GGH | -
HMR_8139 | H2O + heptaglutamyl-folate(DHF) → glutamate + hexaglutamyl-folate(DHF) | extracellular | 3.4.19.9 | GGH | -
HMR_8135 | H2O + hexaglutamyl-folate(DHF) → glutamate + pentaglutamyl-folate(DHF) | extracellular | 3.4.19.9 | GGH | -
HMR_8129 | 4 H2O + pentaglutamyl-folate(DHF) → dihydrofolate + 4 glutamate | extracellular | 3.4.19.9 | GGH | -
HMR_8140 | H2O + heptaglutamyl-folate(DHF) → glutamate + hexaglutamyl-folate(DHF) | lysosome | 3.4.19.9 | GGH | -
HMR_8136 | H2O + hexaglutamyl-folate(DHF) → glutamate + pentaglutamyl-folate(DHF) | lysosome | 3.4.19.9 | GGH | -
HMR_8130 | 4 H2O + pentaglutamyl-folate(DHF) → dihydrofolate + 4 glutamate | lysosome | 3.4.19.9 | GGH | -
HMR_8141 | H2O + heptaglutamyl-folate(THF) → glutamate + hexaglutamyl-folate(THF) | extracellular | 3.4.19.9 | GGH | -
HMR_8137 | H2O + hexaglutamyl-folate(THF) → glutamate + pentaglutamyl-folate(THF) | extracellular | 3.4.19.9 | GGH | -
HMR_8132 | 4 H2O + pentaglutamyl-folate(THF) → 4 glutamate + THF | extracellular | 3.4.19.9 | GGH | -
HMR_8142 | H2O + heptaglutamyl-folate(THF) → glutamate + hexaglutamyl-folate(THF) | lysosome | 3.4.19.9 | GGH | -
HMR_8138 | H2O + hexaglutamyl-folate(THF) → glutamate + pentaglutamyl-folate(THF) | lysosome | 3.4.19.9 | GGH | -
HMR_8133 | 4 H2O + pentaglutamyl-folate(THF) → 4 glutamate + THF | lysosome | 3.4.19.9 | GGH | -
HMR_8143 | 5-formyl-THF + ATP → 5,10-methenyl-THF + ADP + Pi | cytosol | 6.3.3.2 | MTHFS | -
HMR_8758 | formate + NAD+ → CO2 + NADH | cytosol | 1.5.1.6 | ALDH1L2 or ALDH1L1 | -

Genes: DLD, GCSH, AMT, GLDC, QDPR, DHFR2, DHFR, ALDH1L2, ALDH1L1, MTHFD1, MTHFD2, MTHFD1L, MTHFD2L, MTHFR, MTHFS, FPGS, GGH